A KEGG organism pathway
Organism: Lactococcus lactis subsp. cremoris SK11 (Prokaryotes > Bacteria > Bacilli > Lactococcus)
Genes are placed on KEGG's reference pathway by orthology. The organism may not use every step.

## Interactions and regulation (reference wiring, genes placed by orthology)
Key: -> activation, -| inhibition, => induced expression, =| repressed expression, --- binding, -+- dissociation, ..> indirect effect, -/- lost interaction, ... state change.
Orthophosphate is linked to the complex of LACR_1877 [pstB]/LACR_1878 [pstB] + LACR_1879 [pstA] + LACR_1880 [pstC] + LACR_1881 [pstS]/LACR_1882 [pstS] (relation type not given)
L-Glutamine is linked to the complex of LACR_1924 [glnQ] + LACR_1923 [glnH] (relation type not given)
Orthophosphoric monoester is linked to the complex of LACR_0335 [phnC] + LACR_0336 [phnE]/LACR_0337 [phnE] (relation type not given)
Spermidine/Putrescine is linked to the complex of LACR_1284 [potA] + LACR_1285 [potB] + LACR_1286 [potC] + LACR_1287 [potD] (relation type not given)
L-Cystine is linked to the complex of LACR_1011 [tcyC] + LACR_1010 [tcyB] + LACR_1009 [tcyA] (relation type not given)
L-Arginine/L-Lysine/L-Histidine is linked to the complex of LACR_0584 [artP] + LACR_1978 [artQ] + LACR_1977 [artR] (relation type not given)
Maltose/Maltodextrin is linked to LACR_0474 [msmX] (relation type not given)
Betaine/Choline/L-Proline is linked to the complex of LACR_1542 [proV] + LACR_1541 [proW] (relation type not given)
Betaine/Choline/L-Proline is linked to the complex of LACR_0913 [opuA] + LACR_0914 [opuC] (relation type not given)
Galactose oligosaccharide/Cyclomaltodextrin/Maltodextrin is linked to the complex of LACR_0474 [msmX] + LACR_1855 [ganQ] + LACR_1854 [ganP] + LACR_1853 [cycB] (relation type not given)
Bacitracin is linked to the complex of LACR_1913 [braD] + LACR_1912 [braE] (relation type not given)
Melibiose/Raffinose/Isomaltotriose is linked to the complex of LACR_0474 [msmX] + LACR_1476 [msmG] + LACR_1477 [msmF] + LACR_1478 [msmE] (relation type not given)
Mannitol/D-Sorbitol is linked to LACR_0474 [msmX] (relation type not given)
D-Methionine is linked to the complex of LACR_0365 [metN] + LACR_0366 [metI] + LACR_0360 [metQ] group (LACR_0360 [metQ], LACR_0361 [metQ], LACR_0362 [metQ], LACR_0364 [metQ]) (relation type not given)
Sucrose/Maltose/alpha,alpha-Trehalose is linked to LACR_0474 [msmX] (relation type not given)
Aldotetraouronic acid is linked to the complex of LACR_0762 [lplC]/LACR_1581 [lplC] + LACR_0761 [lplB] + LACR_0763 [lplA]/LACR_1580 [lplA] (relation type not given)
Oligopeptide is linked to the complex of LACR_0394 [oppF] + LACR_0393 [oppD] + LACR_0392 [oppC] + LACR_0391 [oppB] + LACR_0389 [oppA]/LACR_0390 [oppA]/LACR_0536 [oppA] (relation type not given)
Cellobiose is linked to the complex of LACR_0474 [msmX] + LACR_1433 [cebG] + LACR_1435 [cebE] (relation type not given)
alpha-1,5-L-Arabinobiose/alpha-1,5-L-Arabinotriose/alpha-1,5-L-Arabinotetraose is linked to LACR_0474 [msmX] (relation type not given)
Chitobiose is linked to LACR_0474 [msmX] (relation type not given)
D-Glucose/D-Mannose is linked to LACR_0474 [msmX] (relation type not given)
Adenosine/Inosine/Uridine is linked to the complex of LACR_1527 [bmpA] + LACR_1454 [nupC] + LACR_1452 [nupA] + LACR_1453 [nupB] (relation type not given)
Zinc cation is linked to the complex of LACR_2418 [znuC] + LACR_2417 [znuB] + LACR_2419 [znuA] (relation type not given)
Manganese/Zinc cation is linked to the complex of LACR_1440 [psaB] + LACR_1439 [psaC] (relation type not given)
AI-2/D-Ribose/D-Xylose is linked to the complex of LACR_1800 [rbsA] + LACR_1798 [rbsB] (relation type not given)
Biotin is linked to LACR_0357 [bioY]/LACR_1953 [bioY] (relation type not given)
Biotin is linked to the complex of LACR_0290 [ecfT]/LACR_0369 [ecfT] + LACR_0288 [ecfA1] + LACR_0357 [bioY]/LACR_1953 [bioY] + LACR_0289 [ecfA2] (relation type not given)

## Genes
LACR_1287: Spermidine/putrescine-binding periplasmic protein [K11069]
LACR_1286: spermidine/putrescine ABC transporter permease protein [K11070]
LACR_1285: spermidine/putrescine ABC transporter permease protein [K11071]
LACR_1284: ABC-type spermidine/putrescine transport system, ATPase component [K11072; EC 7.6.2.11]
LACR_1541: ABC-type proline/glycine betaine transport system, permease component [K02001, K02002]
LACR_1542: ABC-type proline/glycine betaine transport system, ATPase component [K02000; EC 7.6.2.9]
LACR_0914: ABC-type proline/glycine betaine transport system, permease and substrate binding protein [K05845, K05846]
LACR_0913: ABC-type proline/glycine betaine transport system, ATPase component [K05847; EC 7.6.2.9]
LACR_0474: carbohydrate ABC transporter ATP-binding protein, CUT1 family [K10112; EC 7.5.2.-]
LACR_1853: carbohydrate ABC transporter substrate-binding protein, CUT1 family [K15770]
LACR_1854: carbohydrate ABC transporter membrane protein 1, CUT1 family [K15771]
LACR_1855: carbohydrate ABC transporter membrane protein 2, CUT1 family [K15772]
LACR_1478: carbohydrate ABC transporter substrate-binding protein, CUT1 family [K10117]
LACR_1477: carbohydrate ABC transporter membrane protein 1, CUT1 family [K10118]
LACR_1476: carbohydrate ABC transporter membrane protein 2, CUT1 family [K10119]
LACR_0763: carbohydrate ABC transporter substrate-binding protein, CUT1 family [K17318]
LACR_1580: carbohydrate ABC transporter substrate-binding protein, CUT1 family [K17318]
LACR_0761: carbohydrate ABC transporter membrane protein 1, CUT1 family [K17319]
LACR_0762: carbohydrate ABC transporter membrane protein 2, CUT1 family [K17320]
LACR_1581: carbohydrate ABC transporter membrane protein 2, CUT1 family [K17320]
LACR_1435: carbohydrate ABC transporter substrate-binding protein, CUT1 family [K10240]
LACR_1433: carbohydrate ABC transporter membrane protein 2, CUT1 family [K10242]
LACR_1527: nucleoside-binding protein [K07335]
LACR_1453: nucleoside ABC transporter membrane protein [K23535]
LACR_1454: nucleoside ABC transporter membrane protein [K23536]
LACR_1452: nucleoside ABC transporter ATP-binding protein [K23537]
LACR_1798: monosaccharide ABC transporter substrate-binding protein, CUT2 family [K10439]
LACR_1800: ribose ABC transporter ATP-binding protein [K10441; EC 7.5.2.7]
LACR_1801: ribose transport protein RbsD [K06726; EC 5.4.99.62]
LACR_1881: phosphate ABC transporter substrate-binding protein, PhoT family [K02040]
LACR_1882: phosphate ABC transporter substrate-binding protein, PhoT family [K02040]
LACR_1880: phosphate ABC transporter membrane protein 1, PhoT family [K02037]
LACR_1879: phosphate ABC transporter membrane protein 2, PhoT family [K02038]
LACR_1877: phosphate ABC transporter ATP-binding protein, PhoT family [K02036; EC 7.3.2.1]
LACR_1878: phosphate ABC transporter ATP-binding protein, PhoT family [K02036; EC 7.3.2.1]
LACR_0336: ABC-type phosphate/phosphonate transport system, permease component [K02042]
LACR_0337: ABC-type phosphate/phosphonate transport system, permease component [K02042]
LACR_0335: ABC-type phosphate/phosphonate transport system, ATPase component [K02041; EC 7.3.2.2]
LACR_1923: amino acid ABC transporter membrane protein, PAAT family / amino acid ABC transporter substrate-binding protein, PAAT family [K10036, K10037]
LACR_1924: amino acid ABC transporter ATP-binding protein, PAAT family [K10038; EC 7.4.2.1]
LACR_1009: amino acid ABC transporter substrate-binding protein, PAAT family [K02424]
LACR_1010: amino acid ABC transporter membrane protein, PAAT family [K10009]
LACR_1011: amino acid ABC transporter ATP-binding protein, PAAT family [K10010; EC 7.4.2.1]
LACR_0584: amino acid ABC transporter substrate-binding protein, PAAT family [K23059]
LACR_1978: amino acid ABC transporter membrane protein, PAAT family [K17077]
LACR_1977: amino acid ABC transporter ATP-binding protein, PAAT family [K23060; EC 7.4.2.1]
LACR_0360: ABC-type metal ion transport system, periplasmic component/surface antigen [K02073]
LACR_0361: ABC-type metal ion transport system, periplasmic component/surface antigen [K02073]
LACR_0362: ABC-type metal ion transport system, periplasmic component/surface antigen [K02073]
LACR_0364: ABC-type metal ion transport system, periplasmic component/surface antigen [K02073]
LACR_0366: ABC-type metal ion transport system, permease component [K02072]
LACR_0365: ABC-type metal ion transport system, ATPase component [K02071]
LACR_0389: ABC-type oligopeptide transport system, periplasmic component [K15580]
LACR_0390: ABC-type oligopeptide transport system, periplasmic component [K15580]
LACR_0536: ABC-type oligopeptide transport system, periplasmic component [K15580]
LACR_0391: ABC-type dipeptide/oligopeptide/nickel transport system, permease component [K15581]
LACR_0392: ABC-type dipeptide/oligopeptide/nickel transport system, permease component [K15582]
LACR_0393: ABC-type dipeptide/oligopeptide/nickel transport system, ATPase component [K15583]
LACR_0394: ABC-type oligopeptide transport system, ATPase component [K10823]
LACR_2419: ABC-type metal ion transport system, periplasmic component/surface adhesin [K09815]
LACR_2417: ABC-type Mn2+/Zn2+ transport system, permease component [K09816]
LACR_2418: ABC-type Mn/Zn transport system, ATPase component [K09817; EC 7.2.2.20]
LACR_1439: ABC-type Mn2+/Zn2+ transport system, permease component [K19972]
LACR_1440: ABC-type Mn/Zn transport system, ATPase component [K10830; EC 7.2.2.5]
LACR_0357: hypothetical protein [K03523]
LACR_1953: hypothetical protein [K03523]
LACR_0290: ABC-type cobalt transport system, permease component CbiQ related transporter [K16785]
LACR_0369: ABC-type cobalt transport system, permease component CbiQ related transporter [K16785]
LACR_0288: ABC-type cobalt transport system, ATPase component [K16786; EC 7.-.-.-]
LACR_0289: ABC-type cobalt transport system, ATPase component [K16787; EC 7.-.-.-]
LACR_1912: ABC-type antimicrobial peptide transport system, permease component [K19084]
LACR_1913: ABC-type antimicrobial peptide transport system, ATPase component [K19083]
LACR_1059: cell division protein FtsX [K09811]
LACR_1058: cell division ATP-binding protein FtsE [K09812]
LACR_1391: ABC-type multidrug transport system, ATPase and permease component [K18890]
LACR_0346: ABC-type multidrug transport system, ATPase and permease component [K18891]
LACR_0347: ABC-type multidrug transport system, ATPase and permease component [K18892]
LACR_0265: ABC-type multidrug transport system, ATPase and permease component [K18887]
LACR_0266: ABC-type multidrug transport system, ATPase and permease component [K18888]
LACR_A02: bacteriocin-processing peptidase. Cysteine peptidase. MEROPS family C39 [K20344]
LACR_0740: ABC-type transport system for cytochrome bd biosynthesis, ATPase and permease component [K16012]
LACR_0739: ABC-type transport system for cytochrome bd biosynthesis, ATPase and permease component [K16013]
LACR_0976: ATPase component of ABC transporter with duplicated ATPase domains [K19350]

Name of this pathway: ABC transporters - Lactococcus lactis subsp. cremoris SK11
KEGG pathway llc02010
Class: Environmental Information Processing > Membrane transport
